# Thiamine metabolism - Riemerella anatipestifer RA-GD
KEGG pathway rar00730
Organism: Riemerella anatipestifer RA-GD (Prokaryotes > Bacteria > Bacteroidota > Riemerella)
Derived from the reference map by orthology, which does not show that the pathway is active here.
Class: Metabolism > Metabolism of cofactors and vitamins

[Reactions]
- 4-Amino-5-hydroxymethyl-2-methylpyrimidine diphosphate + 2-(2-Carboxy-4-methylthiazol-5-yl)ethyl phosphate => Thiamin monophosphate. 4-Amino-5-hydroxymethyl-2-methylpyrimidine diphosphate + 2-(2-Carboxy-4-methylthiazol-5-yl)ethyl phosphate <=> Thiamin monophosphate + Diphosphate + CO2 (R10712, EC 2.5.1.3). Catalysed by thiamine-phosphate pyrophosphorylase: RIA_1783.
- Thiamin monophosphate => Thiamin diphosphate. ATP + Thiamin monophosphate <=> ADP + Thiamin diphosphate (R00617, EC 2.7.4.16). Catalysed by thiamine-monophosphate kinase: RIA_0892.
- Thiamin monophosphate => Thiamine. Thiamin monophosphate + H2O <=> Thiamine + Orthophosphate (R02135, EC 3.1.3.1, 3.1.3.100). Catalysed by alkaline phosphatase: RIA_0442, RIA_1715; ribosome biogenesis GTPase / thiamine phosphate phosphatase: RIA_2024.
- Thiamine => Thiamin diphosphate. ATP + Thiamine <=> AMP + Thiamin diphosphate (R00619, EC 2.7.6.2). Catalysed by thiamine pyrophosphokinase: RIA_0485.
- 4-Amino-5-hydroxymethyl-2-methylpyrimidine diphosphate + 4-Methyl-5-(2-phosphooxyethyl)thiazole => Thiamin monophosphate. 4-Amino-5-hydroxymethyl-2-methylpyrimidine diphosphate + 4-Methyl-5-(2-phosphooxyethyl)thiazole <=> Diphosphate + Thiamin monophosphate (R03223, EC 2.5.1.3). Catalysed by thiamine-phosphate pyrophosphorylase: RIA_1783.
- Thiamin diphosphate => Thiamin monophosphate. Thiamin diphosphate + H2O <=> Thiamin monophosphate + Orthophosphate (R00615, EC 3.6.1.-). Catalysed by ribosome biogenesis GTPase / thiamine phosphate phosphatase: RIA_2024.
- Thiamin diphosphate => Thiamin triphosphate. Thiamin diphosphate + ADP <=> Thiamin triphosphate + AMP (R11319, EC 2.7.4.3). Catalysed by adenylate kinase: RIA_0066.
- [Enzyme]-cysteine + L-Cysteine => [Enzyme]-S-sulfanylcysteine. [Enzyme]-cysteine + L-Cysteine <=> [Enzyme]-S-sulfanylcysteine + L-Alanine (R07460, EC 2.8.1.7). Catalysed by cysteine desulfurase: RIA_1789.
